Lipopolysaccharide Biosynthesis / Recycling in Escherichia coli (genome 562.64246)
Subsystem of BiGGr 562_64246, a genome-scale metabolic model of Escherichia coli (genome 562.64246). It holds 22 reactions and 23 genes.
The model file names no subsystems; reactions are grouped by the subsystem or pathway that their identifiers have in BiGG, VMH, KEGG or MetaCyc, so a group may be only a fragment of its pathway.

- ATP(4-) + 2,3,2',3'-tetrakis(3-hydroxytetradecanoyl)-alpha-D-glucosaminyl-1,6-beta-D-glucosamine 1-phosphate(2-) → ADP(3-) + hydron + lipid IVA(4-) in the cytosol. Tetraacyldisaccharide 4'kinase (EC 2.7.1.130), encoded by GGCOJIHN_01674. Rhea 20700.
- ATP(4-) + D-glycero-beta-D-manno-heptose 1-phosphate(2-) + hydron → ADP-D-glycero-beta-D-manno-heptose(2-) + diphosphate(3-) in the cytosol. D-glycero-D-manno-hepose 1-phosphate adenyltransferase (EC 2.7.7.70), encoded by GGCOJIHN_04236. Rhea 27465.
- ADP-D-glycero-beta-D-manno-heptose(2-) → ADP-L-glycero-beta-D-manno-heptose(2-) in the cytosol. ADP-D-glycero-D-manno-heptose epimerase (EC 5.1.3.20), encoded by GGCOJIHN_03653. Rhea 17577.
- ADP-L-glycero-beta-D-manno-heptose(2-) + (Kdo)2-lipid A(6-) (E. coli) → ADP(3-) + hydron + heptosyl-(KDO)2-lipid A(6-) in the cytosol. heptosyltransferase I (LPS core synthesis) (EC 2.4), encoded by GGCOJIHN_03651. Rhea 28402.
- CMP-3-deoxy-beta-D-manno-octulosonate(2-) + lipid IVA(4-) → cytidine 5'-monophosphate(2-) + hydron + (KDO)-lipid IVA(5-) in the cytosol. 3-deoxy-D-manno-octulosonic acid transferase (EC 2.4.99.12), encoded by GGCOJIHN_03642. Rhea 28066.
- CMP-3-deoxy-beta-D-manno-octulosonate(2-) + (KDO)-lipid IVA(5-) → cytidine 5'-monophosphate(2-) + hydron + (KDO)2-lipid IVA(6-) in the cytosol. 3-deoxy-D-manno-octulosonic acid transferase (EC 2.4.99.13), encoded by GGCOJIHN_03642. Rhea 28062.
- sedoheptulose 7-phosphate(2-) → D-glycero-D-manno-heptose 7-phosphate(2-) in the cytosol. sedoheptulose 7-phosphate isomerase (EC 5.3.1.28), encoded by GGCOJIHN_02494.
- ATP(4-) + D-glycero-D-manno-heptose 7-phosphate(2-) → ADP(3-) + D-glycero-beta-D-manno-heptose 1,7-bisphosphate(4-) + hydron in the cytosol. D-glycero-D-manno-heptose 7-phosphate kinase, encoded by GGCOJIHN_04236.
- D-glycero-beta-D-manno-heptose 1,7-bisphosphate(4-) + H2O → D-glycero-beta-D-manno-heptose 1-phosphate(2-) + phosphate in the cytosol. D-glycero-D-manno-heptose 1,7-bisphosphate phosphatase, encoded by GGCOJIHN_02535. Rhea 28518.
- aldehydo-D-arabinose 5-phosphate(2-) + H2O + phosphonatoenolpyruvate → 3-deoxy-alpha-D-manno-2-octulosonate-8-phosphate(3-) + phosphate in the cytosol. 3-deoxy -D-manno-octulosonic -acid 8-phosphate synthase (EC 2.5.1.55), encoded by GGCOJIHN_00115. Rhea 14053.
- H2O + 3-deoxy-alpha-D-manno-2-octulosonate-8-phosphate(3-) → 3-deoxy-alpha-D-manno-oct-2-ulosonate + phosphate in the cytosol. 3-deoxy-manno-octulosonate-8-phosphatase (EC 3.1.3.45), encoded by GGCOJIHN_04087. Rhea 11500.
- CTP(4-) + 3-deoxy-alpha-D-manno-oct-2-ulosonate → CMP-3-deoxy-beta-D-manno-octulosonate(2-) + diphosphate(3-) in the cytosol. 3-deoxy-manno-octulosonate cytidylyltransferase (EC 2.7.7.38), encoded by GGCOJIHN_01671. Rhea 23448.
- H2O + UDP-3-O-[(3R)-3-hydroxytetradecanoyl]-N-acetylglucosamine(2-) → acetate + UDP-3-O-[(3R)-3-hydroxytetradecanoyl]-alpha-D-glucosamine(1-) in the cytosol. UDP-3-O-acetylglucosamine deacetylase (EC 3.5.1.108), encoded by GGCOJIHN_02641. Rhea 25209.
- ATP(4-) [cytosol] + H2O [cytosol] + (Kdo)2-lipid A(6-) (E. coli) [cytosol] → ADP(3-) [cytosol] + hydron [cytosol] + (Kdo)2-lipid A(6-) (E. coli) [periplasm] + phosphate [cytosol]. lipid A transport via ABC system (periplasm), encoded by GGCOJIHN_01675.
- ATP(4-) [cytosol] + H2O [cytosol] + (Kdo)2-lipid A(6-) (E. coli) [periplasm] → ADP(3-) [cytosol] + hydron [cytosol] + (Kdo)2-lipid A(6-) (E. coli) [extracellular space] + phosphate [cytosol]. lipid A transport via ABC system (periplasm to extracellular), encoded by GGCOJIHN_02892 and GGCOJIHN_02891 and GGCOJIHN_04086 and GGCOJIHN_04084 and GGCOJIHN_04085 and GGCOJIHN_02682 and GGCOJIHN_02024.
- alpha-D-FucNAc4-(1->4)-beta-D-ManNAcA-(1->4)-D-GlcNAc-undecaprenyl diphosphate(3-) [cytosol] → alpha-D-FucNAc4-(1->4)-beta-D-ManNAcA-(1->4)-D-GlcNAc-undecaprenyl diphosphate(3-) [periplasm]. enterobacterial common antigen transferase (flippase, cytoplasm to periplasm), encoded by GGCOJIHN_03480.
- NAD(1-) + UDP-alpha-D-glucuronate(3-) → CO2 + NADH(2-) + UDP-beta-L-threo-pentopyranos-4-ulose(2-) in the cytosol. UDP-glucuronate C-4'' decarboxylase (EC 1.1.1.305), encoded by GGCOJIHN_05217. Rhea 24702.
- L-glutamate(1-) + UDP-beta-L-threo-pentopyranos-4-ulose(2-) ⇌ 2-oxoglutarate(2-) + UDP-4-amino-4-deoxy-beta-L-arabinopyranose(1-) in the cytosol. UDP-4''-ketopentose:UDP-4-amino-4-deoxy-L-arabinose aminotransferase (EC 2.6.1.87), encoded by GGCOJIHN_05219. Rhea 24710.
- (6R)-10-formyltetrahydrofolate(2-) + UDP-4-amino-4-deoxy-beta-L-arabinopyranose(1-) → hydron + (6S)-5,6,7,8-tetrahydrofolate(2-) + UDP-4-deoxy-4-formamido-beta-L-arabinopyranose(2-) in the cytosol. UDP-L-Ara4N formyltransferase (EC 2.1.2.13), encoded by GGCOJIHN_05217. Rhea 24706.
- ditrans,polycis-undecaprenyl phosphate(2-) [periplasm] → ditrans,polycis-undecaprenyl phosphate(2-) [cytosol]. undecaprenyl phosphate transport (cytoplasm to periplasm), no gene assigned.
- ATP(4-) [cytosol] + H2O [cytosol] + (KDO)2-lipid IVA(6-) [periplasm] → ADP(3-) [cytosol] + hydron [cytosol] + (KDO)2-lipid IVA(6-) [extracellular space] + phosphate [cytosol]. KDO(2)-lipid IV A transport via ABC system (periplasm to extracellular), encoded by GGCOJIHN_02892 and GGCOJIHN_02891 and GGCOJIHN_04086 and GGCOJIHN_04084 and GGCOJIHN_04085 and GGCOJIHN_02682 and GGCOJIHN_02024.
- 3-hydroxybenzoyl-CoA(4-) + H2O → 3-hydroxybenzoic acid + coenzyme A(4-) in the cytosol. 3-hydroxybenzoyl-CoA thioesterase, encoded by GGCOJIHN_02068.